1765219.0 (lanl/friendlyNets): biotin biosynthesis I
Organism: Bifidobacterium eulemuris
9 reactions and 2 genes.
The model file names no subsystems; reactions are grouped by the subsystem or pathway that their identifiers have in BiGG, VMH, KEGG or MetaCyc, so a group may be only a fragment of its pathway.

reaction | equation | compartment | EC | gene rule | PMID
rxn41452_c0 | S-Adenosyl-L-methionine + Malonyl-acyl-carrierprotein- -> S-Adenosyl-homocysteine + Malonyl-acp-methyl-ester | cytosol | 2.1.1.197 | - | -
3-oxo-glutaryl-[acp] methyl ester synthase | Malonyl-acp-methyl-ester + Malonyl-acyl-carrierprotein- -> CO2 + ACP + 3-Ketoglutaryl-ACP-methyl-ester | cytosol | - | - | -
3-oxo-glutaryl-[acp] methyl ester reductase | 3-Ketoglutaryl-ACP-methyl-ester + NADPH + H+ -> 3-Hydroxyglutaryl-ACP-methyl-ester + NADP | cytosol | 1.1.1.100 | - | -
RXN-11477 | 3-Hydroxyglutaryl-ACP-methyl-ester -> H2O + Enoylglutaryl-ACP-methyl-esters | cytosol | 4.2.1.59 | - | -
RXN-11478 | Enoylglutaryl-ACP-methyl-esters + NADPH + H+ -> Glutaryl-ACP-methyl-esters + NADP | cytosol | 1.3.1.10 | - | -
RXN-11479 | Malonyl-acyl-carrierprotein- + Glutaryl-ACP-methyl-esters -> CO2 + ACP + 3-Ketopimeloyl-ACP-methyl-esters | cytosol | 2.3.1.41 | - | -
3-oxo-pimeloyl-[acp] methyl ester reductase | 3-Ketopimeloyl-ACP-methyl-esters + NADPH + H+ <-> 3-hydroxypimeloyl-ACP-methyl-esters + NADP | cytosol | 1.1.1.100 | QOL31763.1 or QOL31415.1 | -
RXN-11481 | 3-hydroxypimeloyl-ACP-methyl-esters -> H2O + Enoylpimeloyl-ACP-methyl-esters | cytosol | 4.2.1.59 | - | -
RXN-11482 | Enoylpimeloyl-ACP-methyl-esters + NADPH + H+ -> NADP + O-[S-(6-methoxycarbonylhexanoyl)pantetheine-4'-phosphoryl]-L-serine(1-) residue | cytosol | 1.3.1.10 | - | -